Cardiolipin Biosynthesis CL(i-14:0/20:0/i-21:0/i-24:0) (PW248085)

Organism: Homo sapiens
Category: Metabolic

Summary:
Cardiolipin (CL) is an important component of the inner mitochondrial membrane where it constitutes about 20% of the total lipid composition. It is essential for the optimal function of numerous enzymes that are involved in mitochondrial energy metabolism (Wikipedia). Cardiolipin biosynthesis occurs mainly in the mitochondria, but there also exists an alternative synthesis route for CDP-diacylglycerol that takes place in the endoplasmic reticulum. This second route may supplement this pathway. All membrane-localized enzymes are coloured dark green in the image. First, dihydroxyacetone phosphate (or glycerone phosphate) from glycolysis is used by the cytosolic enzyme glycerol-3-phosphate dehydrogenase [NAD(+)] to synthesize sn-glycerol 3-phosphate. Second, the mitochondrial outer membrane enzyme glycerol-3-phosphate acyltransferase esterifies an acyl-group to the sn-1 position of sn-glycerol 3-phosphate to form 1-acyl-sn-glycerol 3-phosphate (lysophosphatidic acid or LPA). Third, the enzyme 1-acyl-sn-glycerol-3-phosphate acyltransferase converts LPA into phosphatidic acid (PA or 1,2-diacyl-sn-glycerol 3-phosphate) by esterifying an acyl-group to the sn-2 position of the glycerol backbone. PA is then transferred to the inner mitochondrial membrane to continue cardiolipin synthesis. Fourth, magnesium-dependent phosphatidate cytidylyltransferase catalyzes the conversion of PA into CDP-diacylglycerol. Fifth, CDP-diacylglycerol--glycerol-3-phosphate 3-phosphatidyltransferase synthesizes phosphatidylglycerophosphate (PGP). Sixth, phosphatidylglycerophosphatase and protein-tyrosine phosphatase dephosphorylates PGP to form phosphatidylglycerol (PG). Last, cardiolipin synthase catalyzes the synthesis of cardiolipin by transferring a phosphatidyl group from a second CDP-diacylglycerol to PG. It requires a divalent metal cation cofactor.

Proteins:
Glycerol-3-phosphate dehydrogenase [NAD(+)], cytoplasmic (GPD1, P21695); 1-Acyl-sn-glycerol-3-phosphate acyltransferase epsilon (AGPAT5, Q9NUQ2); Phosphatidate cytidylyltransferase 2 (CDS2, O95674); CDP-diacylglycerol--glycerol-3-phosphate 3-phosphatidyltransferase, mitochondrial (PGS1, Q32NB8); Phosphatidylglycerophosphatase and protein-tyrosine phosphatase 1 (PTPMT1, Q8WUK0); Cardiolipin synthase (CRLS1, Q9UJA2); Glycerol-3-phosphate acyltransferase

Genes in the diagram:
GPAM

Metabolites:
CDP-DG(i-21:0/i-24:0); Coenzyme A; Cytidine monophosphate; Cytidine triphosphate; Dihydroxyacetone phosphate; Eicosanoyl-CoA; Glycerol 3-phosphate; Hydrogen Ion; Isotetradecanoyl-CoA; LysoPA(i-14:0/0:0); NAD; NADH; PG(16:0/16:0); Phosphate; Pyrophosphate; Water

Reactions among these elements:
1. Dihydroxyacetone phosphate + NADH => Glycerol 3-phosphate + NAD; catalysed by Glycerol-3-phosphate dehydrogenase [NAD(+)], cytoplasmic (GPD1)
2. Isotetradecanoyl-CoA + Glycerol 3-phosphate => Coenzyme A + LysoPA(i-14:0/0:0); catalysed by Glycerol-3-phosphate acyltransferase (GPAM)

References:
PMID 16678169, PMID 21173190, PMID 22409430, PMID 16460752